Organism: Saccharomyces cerevisiae S288C
Source: YMDB

## Proteins
Probable 1-acyl-sn-glycerol-3-phosphate acyltransferase (SLC1, YDL052C, P33333); Glycerol-3-phosphate O-acyltransferase 1 (GPT1, YBL011W, P32784); Glycerol-3-phosphate O-acyltransferase 2 (GPT2, YKR067W, P36148); Lysophospholipid acyltransferase (ALE1, YOR175C, Q08548); CDP-diacylglycerol--glycerol-3-phosphate 3-phosphatidyltransferase (PGS1, YCL004W, P25578); Phosphatidate cytidylyltransferase (CDS1, YBR029C, P38221); Cardiolipin synthase (CRD1, YDL142C, Q07560); Lipase 5 (TGL5, YOR081C, Q12043); Lipase 4 (TGL4, YKR089C, P36165); Phosphatidylglycerophosphatase GEP4, mitochondrial (GEP4, YHR100C, P38812); Taz1p (N1NWI7); Cld1p (N1P9W4); Mitochondrial distribution and morphology protein 35 (MDM35, YKL053C-A, O60200); Mitochondrial distribution and morphology protein 10 (MDM10, YAL010C, P18409); Maintenance of mitochondrial morphology protein 1 (MMM1, YLL006W, P41800); Mitochondrial distribution and morphology protein 34 (MDM34, YGL219C, P53083); Phosphatidate cytidylyltransferase, mitochondrial (TAM41, YGR046W, P53230); Protein UPS1, mitochondrial (UPS1, YLR193C, Q05776); Lysophosphatidic acid:oleoyl-CoA acyltransferase 1 (LOA1, YPR139C, Q06508); Mitochondrial distribution and morphology protein 12 (MDM12, YOL009C, Q92328)

## Metabolites
Coenzyme A; Glycerol 3-phosphate; Pyrophosphate; LPA(16:0/0:0); Cytidine triphosphate; Palmityl-CoA; Dihydroxyacetone phosphate; Cytidine monophosphate; NADPH; NADP; hexadec-2-enoyl-CoA; palmitoyl-CoA; hydron; water; phosphate; PA(16:0/16:1(9Z)); CL(15:1(9Z)/15:1(11Z)/16:1(11Z)/26:1(11Z)); 1-MLCL(0:0/16:0/16:0/16:0); 2-MLCL(16:0/16:0/16:0/0:0); CDP-DG(15:1(9Z)/15:1(11Z)); CDP-DG(16:1(11Z)/26:1(11Z)); PA(15:1(9Z)/15:1(11Z)); PGP(15:1(9Z)/15:1(11Z)); PG(15:1(9Z)/15:1(11Z)); Glycerone phosphate

## Reactions of these enzymes among the pathway's metabolites
1. PA(15:1(9Z)/15:1(11Z)) + Hydrogen Ion + Cytidine triphosphate => Pyrophosphate + CDP-DG(15:1(9Z)/15:1(11Z)); enzyme: Phosphatidate cytidylyltransferase (CDS1), Phosphatidate cytidylyltransferase, mitochondrial (TAM41)
2. CDP-DG(15:1(9Z)/15:1(11Z)) + Glycerol 3-phosphate => PGP(15:1(9Z)/15:1(11Z)) + Hydrogen Ion + Cytidine monophosphate; enzyme: CDP-diacylglycerol--glycerol-3-phosphate 3-phosphatidyltransferase (PGS1)
3. PGP(15:1(9Z)/15:1(11Z)) + Water => Phosphate + PG(15:1(9Z)/15:1(11Z)); enzyme: Phosphatidylglycerophosphatase GEP4, mitochondrial (GEP4)
4. PG(15:1(9Z)/15:1(11Z)) + CDP-DG(16:1(11Z)/26:1(11Z)) => Cytidine monophosphate + Hydrogen Ion + CL(15:1(9Z)/15:1(11Z)/16:1(11Z)/26:1(11Z)); enzyme: Cardiolipin synthase (CRD1)
5. CL(15:1(9Z)/15:1(11Z)/16:1(11Z)/26:1(11Z)) => 1-MLCL(0:0/16:0/16:0/16:0); enzyme: Cld1p (N1P9W4)
6. 2-MLCL(16:0/16:0/16:0/0:0) => CL(15:1(9Z)/15:1(11Z)/16:1(11Z)/26:1(11Z)); enzyme: Taz1p (N1NWI7)

Pathway: Cardiolipin Biosynthesis CL(15:1(9Z)/15:1(11Z)/16:1(11Z)/26:1(11Z)) (PW012152)